Organism: Saccharomyces cerevisiae S288C
Source: YMDB

Reactions of these enzymes among the pathway's metabolites
1. PA(15:1(9Z)/16:0) + Hydrogen Ion + Cytidine triphosphate => Pyrophosphate + CDP-DG(15:1(9Z)/16:0); enzyme: Phosphatidate cytidylyltransferase (CDS1), Phosphatidate cytidylyltransferase, mitochondrial (TAM41)
2. CDP-DG(15:1(9Z)/16:0) + Glycerol 3-phosphate => PGP(15:1(9Z)/16:0) + Hydrogen Ion + Cytidine monophosphate; enzyme: CDP-diacylglycerol--glycerol-3-phosphate 3-phosphatidyltransferase (PGS1)
3. PGP(15:1(9Z)/16:0) + Water => Phosphate + PG(15:1(9Z)/16:0); enzyme: Phosphatidylglycerophosphatase GEP4, mitochondrial (GEP4)
4. PG(15:1(9Z)/16:0) + CDP-DG(16:1(11Z)/25:0) => Cytidine monophosphate + Hydrogen Ion + CL(15:1(9Z)/16:0/16:1(11Z)/25:0); enzyme: Cardiolipin synthase (CRD1)
5. CL(15:1(9Z)/16:0/16:1(11Z)/25:0) => 1-MLCL(0:0/16:0/16:0/16:0); enzyme: Cld1p (N1P9W4)
6. 2-MLCL(16:0/16:0/16:0/0:0) => CL(15:1(9Z)/16:0/16:1(11Z)/25:0); enzyme: Taz1p (N1NWI7)

Proteins
Probable 1-acyl-sn-glycerol-3-phosphate acyltransferase (SLC1, YDL052C, P33333); Glycerol-3-phosphate O-acyltransferase 1 (GPT1, YBL011W, P32784); Glycerol-3-phosphate O-acyltransferase 2 (GPT2, YKR067W, P36148); Lysophospholipid acyltransferase (ALE1, YOR175C, Q08548); CDP-diacylglycerol--glycerol-3-phosphate 3-phosphatidyltransferase (PGS1, YCL004W, P25578); Phosphatidate cytidylyltransferase (CDS1, YBR029C, P38221); Cardiolipin synthase (CRD1, YDL142C, Q07560); Lipase 5 (TGL5, YOR081C, Q12043); Lipase 4 (TGL4, YKR089C, P36165); Phosphatidylglycerophosphatase GEP4, mitochondrial (GEP4, YHR100C, P38812); Taz1p (N1NWI7); Cld1p (N1P9W4); Mitochondrial distribution and morphology protein 35 (MDM35, YKL053C-A, O60200); Mitochondrial distribution and morphology protein 10 (MDM10, YAL010C, P18409); Maintenance of mitochondrial morphology protein 1 (MMM1, YLL006W, P41800); Mitochondrial distribution and morphology protein 34 (MDM34, YGL219C, P53083); Phosphatidate cytidylyltransferase, mitochondrial (TAM41, YGR046W, P53230); Protein UPS1, mitochondrial (UPS1, YLR193C, Q05776); Lysophosphatidic acid:oleoyl-CoA acyltransferase 1 (LOA1, YPR139C, Q06508); Mitochondrial distribution and morphology protein 12 (MDM12, YOL009C, Q92328)

Metabolites
Coenzyme A; Glycerol 3-phosphate; Pyrophosphate; LPA(16:0/0:0); Cytidine triphosphate; Palmityl-CoA; Dihydroxyacetone phosphate; Cytidine monophosphate; NADPH; NADP; hexadec-2-enoyl-CoA; palmitoyl-CoA; hydron; water; phosphate; PA(16:0/16:1(9Z)); CL(15:1(9Z)/16:0/16:1(11Z)/25:0); 1-MLCL(0:0/16:0/16:0/16:0); 2-MLCL(16:0/16:0/16:0/0:0); CDP-DG(15:1(9Z)/16:0); CDP-DG(16:1(11Z)/25:0); PA(15:1(9Z)/16:0); PGP(15:1(9Z)/16:0); PG(15:1(9Z)/16:0); Glycerone phosphate

Pathway: Cardiolipin Biosynthesis CL(15:1(9Z)/16:0/16:1(11Z)/25:0) (PW012325)